A KEGG organism pathway
Organism: Streptomyces olivoreticuli (Prokaryotes > Bacteria > Actinomycetota > Streptomyces) (part 8 of 9)
The steps and any description are KEGG's general ones. This genome's genes are matched to them by orthology.

Further reactions:
meso-2,6-Diaminoheptanedioate <=> UDP-N-acetylmuramoyl-L-alanyl-gamma-D-glutamyl-meso-2,6-diaminopimelate. ATP + UDP-N-acetylmuramoyl-L-alanyl-D-glutamate + meso-2,6-Diaminoheptanedioate <=> ADP + Orthophosphate + UDP-N-acetylmuramoyl-L-alanyl-gamma-D-glutamyl-meso-2,6-diaminopimelate (R02788, EC 6.3.2.13). Catalysed by UDP-N-acetylmuramoyl-L-alanyl-D-glutamate--2,6-diaminopimelate ligase: QZH56_26970, QZH56_35020.
UDP-N-acetylmuramoyl-L-alanyl-gamma-D-glutamyl-meso-2,6-diaminopimelate <=> UDP-N-acetylmuramoyl-L-alanyl-D-glutamyl-6-carboxy-L-lysyl-D-alanyl-D-alanine. ATP + UDP-N-acetylmuramoyl-L-alanyl-gamma-D-glutamyl-meso-2,6-diaminopimelate + D-Alanyl-D-alanine <=> ADP + Orthophosphate + UDP-N-acetylmuramoyl-L-alanyl-D-glutamyl-6-carboxy-L-lysyl-D-alanyl-D-alanine (R04617, EC 6.3.2.10). Catalysed by UDP-N-acetylmuramoyl-tripeptide--D-alanyl-D-alanine ligase: murF (QZH56_26975).
UDP-N-acetylmuramoyl-L-alanyl-D-glutamyl-6-carboxy-L-lysyl-D-alanyl-D-alanine <=> Undecaprenyl-diphospho-N-acetylmuramoyl-L-alanyl-D-glutamyl-meso-2,6-diaminopimeloyl-D-alanyl-D-alanine. UDP-N-acetylmuramoyl-L-alanyl-D-glutamyl-6-carboxy-L-lysyl-D-alanyl-D-alanine + di-trans,poly-cis-Undecaprenyl phosphate <=> UMP + Undecaprenyl-diphospho-N-acetylmuramoyl-L-alanyl-D-glutamyl-meso-2,6-diaminopimeloyl-D-alanyl-D-alanine (R05630, EC 2.7.8.13). Catalysed by phospho-N-acetylmuramoyl-pentapeptide-transferase: mraY (QZH56_26980).
Undecaprenyl-diphospho-N-acetylmuramoyl-L-alanyl-D-glutamyl-meso-2,6-diaminopimeloyl-D-alanyl-D-alanine <=> Undecaprenyl-diphospho-N-acetylmuramoyl-(N-acetylglucosamine)-L-alanyl-D-glutamyl-meso-2,6-diaminopimeloyl-D-alanyl-D-alanine. Undecaprenyl-diphospho-N-acetylmuramoyl-L-alanyl-D-glutamyl-meso-2,6-diaminopimeloyl-D-alanyl-D-alanine + UDP-N-acetyl-alpha-D-glucosamine <=> Undecaprenyl-diphospho-N-acetylmuramoyl-(N-acetylglucosamine)-L-alanyl-D-glutamyl-meso-2,6-diaminopimeloyl-D-alanyl-D-alanine + UDP (R05032, EC 2.4.1.227). Catalysed by UDP-N-acetylglucosamine--N-acetylmuramyl-(pentapeptide) pyrophosphoryl-undecaprenol N-acetylglucosamine transferase: QZH56_19015, murG (QZH56_26995).
Sucrose <=> D-Glucose + D-Fructose. Sucrose + H2O <=> D-Fructose + D-Glucose (R00801, EC 3.2.1.20). Catalysed by alpha-glucosidase: QZH56_26400, QZH56_31175.
UDP-glucose <=> alpha,alpha'-Trehalose 6-phosphate. UDP-glucose + alpha-D-Glucose 6-phosphate <=> UDP + alpha,alpha'-Trehalose 6-phosphate (R02737, EC 2.4.1.15). Catalysed by trehalose 6-phosphate synthase: QZH56_13375.
alpha,alpha'-Trehalose 6-phosphate <=> alpha,alpha-Trehalose. alpha,alpha'-Trehalose 6-phosphate + H2O <=> alpha,alpha-Trehalose + Orthophosphate (R02778, EC 3.1.3.12). Catalysed by trehalose 6-phosphate phosphatase: otsB (QZH56_13385).
Cellobiose <=> D-Glucose. Cellobiose + H2O <=> 2 D-Glucose (R00306, EC 3.2.1.21). Catalysed by beta-glucosidase: QZH56_25375; beta-glucosidase: QZH56_23410.
Cellulose <=> Cellodextrin. Cellulose + H2O <=> Cellulose + Cellodextrin (R11307, EC 3.2.1.4). Catalysed by endoglucanase: QZH56_23285, QZH56_34080.
Cellodextrin <=> Cellobiose. Cellodextrin + (n-2) H2O <=> (n-2) D-Glucose + Cellobiose (R02887, EC 3.2.1.21). Catalysed by beta-glucosidase: QZH56_25375; beta-glucosidase: QZH56_23410.
Cellodextrin <=> Cellobiose (R11308, EC 3.2.1.4). Catalysed by endoglucanase: QZH56_23285, QZH56_34080.
beta-D-Glucoside <=> D-Glucose. beta-D-Glucoside + H2O <=> D-Glucose + ROH (R03527, EC 3.2.1.21). Catalysed by beta-glucosidase: QZH56_25375; beta-glucosidase: QZH56_23410.
D-Glucuronolactone <=> D-Glucarate. D-Glucuronolactone + NAD+ + 2 H2O <=> D-Glucarate + NADH + H+ (R02957, EC 1.2.1.3). Catalysed by aldehyde dehydrogenase (NAD+): QZH56_03015, QZH56_09130, QZH56_11980, QZH56_14950, QZH56_25790, QZH56_28745.
O-Succinyl-L-homoserine <=> 2-Oxobutanoate. O-Succinyl-L-homoserine + H2O <=> 2-Oxobutanoate + Succinate + Ammonia (R00999, EC 2.5.1.48). Catalysed by cystathionine gamma-synthase: QZH56_11695.
O-Succinyl-L-homoserine <=> L-Homocysteine. O-Succinyl-L-homoserine + Hydrogen sulfide <=> L-Homocysteine + Succinate (R01288, EC 2.5.1.48). Catalysed by cystathionine gamma-synthase: QZH56_11695.
Indole-3-acetaldehyde <=> Indole-3-acetate. Indole-3-acetaldehyde + NAD+ + H2O <=> Indole-3-acetate + NADH + H+ (R02678, EC 1.2.1.3). Catalysed by aldehyde dehydrogenase (NAD+): QZH56_03015, QZH56_09130, QZH56_11980, QZH56_14950, QZH56_25790, QZH56_28745.
(Indol-3-yl)acetamide <=> Indole-3-acetate. (Indol-3-yl)acetamide + H2O <=> Indole-3-acetate + Ammonia (R03096, EC 3.5.1.4). Catalysed by amidase: QZH56_01785, QZH56_12255, QZH56_28760, QZH56_33790.
L-Formylkynurenine <=> Formylanthranilate. L-Formylkynurenine + H2O <=> Formylanthranilate + L-Alanine (R03936, EC 3.7.1.3). Catalysed by kynureninase: QZH56_07085, kynU.
Anthranilate <=> L-Kynurenine. L-Kynurenine + H2O <=> Anthranilate + L-Alanine (R00987, EC 3.7.1.3). Catalysed by kynureninase: QZH56_07085, kynU.
2-Aminophenol <=> 2-Aminophenoxazin-3-one. 4 2-Aminophenol + 3 Oxygen <=> 2 2-Aminophenoxazin-3-one + 6 H2O (R00074, EC 1.10.3.4). Catalysed by o-aminophenol oxidase: QZH56_24575.
3-Hydroxyanthranilate <=> Cinnavalininate. 2 3-Hydroxyanthranilate + 4 Oxygen <=> Cinnavalininate + 2 Superoxide + 2 Hydrogen peroxide + 2 H+ (R02670, EC 1.11.1.6). Catalysed by catalase: QZH56_10620, QZH56_11360, QZH56_17040.
Nicotinate D-ribonucleotide <=> Nicotinate. Nicotinate D-ribonucleotide + Diphosphate + ADP + Orthophosphate <=> Nicotinate + 5-Phospho-alpha-D-ribose 1-diphosphate + ATP + H2O + H+ (R01724, EC 6.3.4.21). Catalysed by nicotinate phosphoribosyltransferase: QZH56_23005.
Nicotinate <=> Nicotinamide. Nicotinamide + H2O <=> Nicotinate + Ammonia (R01268, EC 3.5.1.19). Catalysed by nicotinamidase/pyrazinamidase: QZH56_23000.
Nicotinate D-ribonucleotide <=> Deamino-NAD+. Deamino-NAD+ + H2O <=> AMP + Nicotinate D-ribonucleotide (R03004, EC 3.6.1.22). Catalysed by NAD+ diphosphatase: nudC (QZH56_10745).
Nicotinate D-ribonucleotide <=> Nicotinate D-ribonucleoside. Nicotinate D-ribonucleotide + H2O <=> Nicotinate D-ribonucleoside + Orthophosphate (R03346, EC 3.1.3.5). Catalysed by 5'-nucleotidase: QZH56_13965; 5'-nucleotidase: QZH56_23270.
Nicotinate D-ribonucleoside <=> Nicotinate. Nicotinate D-ribonucleoside + Orthophosphate <=> Nicotinate + alpha-D-Ribose 1-phosphate + H+ (R02295, EC 2.4.2.1). Catalysed by purine-nucleoside phosphorylase: QZH56_11960.
NAD+ <=> NADP+. ATP + NAD+ <=> ADP + NADP+ (R00104, EC 2.7.1.23). Catalysed by NAD+ kinase: QZH56_28220.
NAD+ <=> Nicotinamide. NAD+ + Histone N6-acetyl-L-lysine + H2O <=> Nicotinamide + Histone-L-lysine + O-Acetyl-ADP-ribose + H+ (R10633, EC 2.3.1.286). Catalysed by NAD-dependent protein deacetylase/lipoamidase: QZH56_05625.
NAD+ <=> Nicotinamide. NAD+ + Protein N6-acetyl-L-lysine + H2O <=> Nicotinamide + Protein lysine + O-Acetyl-ADP-ribose + H+ (R10634, EC 2.3.1.286). Catalysed by NAD-dependent protein deacetylase/lipoamidase: QZH56_05625.
dGDP <=> dGTP. dGTP + Pyruvate <=> dGDP + Phosphoenolpyruvate (R01858, EC 2.7.1.40). Catalysed by pyruvate kinase: pyk.
dGDP <=> dGMP. ATP + dGMP <=> ADP + dGDP (R02090, EC 2.7.4.8). Catalysed by guanylate kinase: QZH56_16460, gmk.
dCDP <=> dCMP. ATP + dCMP <=> ADP + dCDP (R01665, EC 2.7.4.25). Catalysed by CMP/dCMP kinase: cmk.
Links Enzyme N6-(lipoyl)lysine + 4-Methyl-2-oxopentanoate and [Dihydrolipoyllysine-residue (2-methylpropanoyl)transferase] S-(3-methylbutanoyl)dihydrolipoyllysine. 4-Methyl-2-oxopentanoate + Enzyme N6-(lipoyl)lysine <=> [Dihydrolipoyllysine-residue (2-methylpropanoyl)transferase] S-(3-methylbutanoyl)dihydrolipoyllysine + CO2 (R01702, EC 1.2.4.4). Catalysed by 2-oxoisovalerate dehydrogenase E1 component subunit alpha: pdhA; 2-oxoisovalerate dehydrogenase E1 component subunit beta: QZH56_18290, QZH56_18370.
L-Alanine <=> Pyruvate. L-Alanine + NAD+ + H2O <=> Pyruvate + Ammonia + NADH + H+ (R00396, EC 1.4.1.1). Catalysed by alanine dehydrogenase: ald (QZH56_28270).
L-Alanine <=> D-Alanine (R00401, EC 5.1.1.1). Catalysed by alanine racemase: alr (QZH56_20385).
L-Citrulline <=> L-Arginine. L-Arginine + H2O <=> L-Citrulline + Ammonia (R00552, EC 3.5.3.6). Catalysed by arginine deiminase: QZH56_06930.
4-Guanidinobutanamide <=> 4-Guanidinobutanoate. 4-Guanidinobutanamide + H2O <=> 4-Guanidinobutanoate + Ammonia (R03180, EC 3.5.1.4). Catalysed by amidase: QZH56_01785, QZH56_12255, QZH56_28760, QZH56_33790.
4-Guanidinobutanoate <=> 4-Aminobutanoate. L-Arginine + 4-Aminobutanoate <=> L-Ornithine + 4-Guanidinobutanoate (R01989, EC 2.1.4.1). Catalysed by glycine amidinotransferase: QZH56_01680.
Indole <=> L-Tryptophan. L-Serine + Indole <=> L-Tryptophan + H2O (R00674, EC 4.2.1.20). Catalysed by tryptophan synthase alpha chain: trpA; tryptophan synthase beta chain: trpB.
Pyridoxal phosphate <=> Pyridoxamine phosphate. Pyridoxamine phosphate + H2O + Oxygen <=> Pyridoxal phosphate + Ammonia + Hydrogen peroxide (R00277, EC 1.4.3.5). Catalysed by pyridoxamine 5'-phosphate oxidase: pdxH, QZH56_20680.
D-Gluconic acid <=> D-Glucono-1,5-lactone. D-Glucono-1,5-lactone + H2O <=> D-Gluconic acid (R01519, EC 3.1.1.17). Catalysed by gluconolactonase: QZH56_34660.
D-Gluconic acid <=> 6-Phospho-D-gluconate. ATP + D-Gluconic acid <=> ADP + 6-Phospho-D-gluconate (R01737, EC 2.7.1.12). Catalysed by gluconokinase: QZH56_12205.
O-Phospho-L-serine <=> L-Cysteine. O-Phospho-L-serine + Hydrogen sulfide <=> L-Cysteine + Orthophosphate (R07274, EC 2.5.1.47). Catalysed by cysteine synthase: QZH56_02685.
Tryptamine <=> Indole-3-acetaldehyde. Tryptamine + H2O + Oxygen <=> Indole-3-acetaldehyde + Ammonia + Hydrogen peroxide (R02173, EC 1.4.3.4). Catalysed by monoamine oxidase: QZH56_34525.
3-Hydroxy-9,10-secoandrosta-1,3,5(10)-triene-9,17-dione <=> 3,4-Dihydroxy-9,10-secoandrosta-1,3,5(10)-triene-9,17-dione. 3-Hydroxy-9,10-secoandrosta-1,3,5(10)-triene-9,17-dione + Reduced FMN + Oxygen <=> 3,4-Dihydroxy-9,10-secoandrosta-1,3,5(10)-triene-9,17-dione + FMN + H2O (R09819, EC 1.14.14.12). Catalysed by 3-hydroxy-9,10-secoandrosta-1,3,5(10)-triene-9,17-dione monooxygenase reductase component: QZH56_20655.
3-[(3aS,4S,7aS)-7a-Methyl-1,5-dioxo-octahydro-1H-inden-4-yl]propanoate <=> 3-[(3aS,4S,7aS)-7a-Methyl-1,5-dioxo-octahydro-1H-inden-4-yl]propanoyl-CoA. ATP + 3-[(3aS,4S,7aS)-7a-Methyl-1,5-dioxo-octahydro-1H-inden-4-yl]propanoate + CoA <=> AMP + Diphosphate + 3-[(3aS,4S,7aS)-7a-Methyl-1,5-dioxo-octahydro-1H-inden-4-yl]propanoyl-CoA (R10769, EC 6.2.1.41). Catalysed by HIP---CoA ligase: QZH56_20725.
Thymine <=> Thymidine. Thymidine + Orthophosphate <=> Thymine + 2-Deoxy-D-ribose 1-phosphate (R01570, EC 2.4.2.4). Catalysed by thymidine phosphorylase: QZH56_12060.
Thymidine <=> dTMP. ATP + Thymidine <=> ADP + dTMP (R01567, EC 2.7.1.21). Catalysed by thymidine kinase: QZH56_07510.
dTTP <=> dTMP. dTTP + H2O <=> dTMP + Diphosphate (R11323, EC 3.6.1.-). Catalysed by nucleoside triphosphate pyrophosphatase: QZH56_11915.
Thymidine <=> dTMP. dTMP + H2O <=> Thymidine + Orthophosphate (R01569, EC 3.1.3.5). Catalysed by 5'-nucleotidase: QZH56_13965; 5'-nucleotidase: QZH56_23270.
7,8-Diaminononanoate <=> 8-Amino-7-(carboxyamino)nonanoate. 7,8-Diaminononanoate + CO2 <=> 8-Amino-7-(carboxyamino)nonanoate (R12933, EC 6.3.3.3). Catalysed by dethiobiotin synthetase: bioD.
3-Hydroxypimeloyl-CoA <=> 3-Oxopimeloyl-CoA. 3-Hydroxypimeloyl-CoA + NAD+ <=> 3-Oxopimeloyl-CoA + NADH + H+ (R05305, EC 1.1.1.35). Catalysed by 3-hydroxyacyl-CoA dehydrogenase / enoyl-CoA hydratase / 3-hydroxybutyryl-CoA epimerase: QZH56_05010.
3-Oxopimeloyl-CoA <=> Glutaryl-CoA. 3-Oxopimeloyl-CoA + CoA <=> Glutaryl-CoA + Acetyl-CoA (R05586, EC 2.3.1.16). Catalysed by acetyl-CoA acyltransferase: QZH56_03660, QZH56_25685, QZH56_06670.
Biotin <=> Biotinyl-5'-AMP. ATP + Biotin <=> Diphosphate + Biotinyl-5'-AMP (R01074, EC 6.3.4.15). Catalysed by BirA family transcriptional regulator, biotin operon repressor / biotin---[acetyl-CoA-carboxylase] ligase: QZH56_11890.
Biotinyl-5'-AMP <=> Holo-[carboxylase]. Biotinyl-5'-AMP + Apo-[carboxylase] <=> AMP + Holo-[carboxylase] (R05145, EC 6.3.4.15). Catalysed by BirA family transcriptional regulator, biotin operon repressor / biotin---[acetyl-CoA-carboxylase] ligase: QZH56_11890.
Urea <=> HCO3-. Urea + 2 H2O <=> HCO3- + 2 Ammonia (R13420, EC 3.5.1.5). Catalysed by urease subunit alpha: QZH56_31910; urease subunit beta: QZH56_31905; urease subunit gamma: QZH56_31900.
HCO3- <=> CO2. HCO3- + H+ <=> CO2 + H2O (R10092, EC 4.2.1.1). Catalysed by carbonic anhydrase: QZH56_04240, QZH56_15920, QZH56_26950.
alpha-Maltose 1-phosphate <=> Amylose. alpha-Maltose 1-phosphate + Amylose(n) <=> Orthophosphate + Amylose(n+2) (R09994, EC 2.4.99.16). Catalysed by starch synthase (maltosyl-transferring): QZH56_09260.
Starch <=> Dextrin. Starch <=> Dextrin + Maltose (R02112, EC 3.2.1.1). Catalysed by alpha-amylase: QZH56_26420; maltose alpha-D-glucosyltransferase / alpha-amylase: treS (QZH56_09265).
Maltodextrin <=> Maltose. Maltodextrin + H2O <=> Maltose (R11262, EC 3.2.1.1). Catalysed by alpha-amylase: QZH56_26420; maltose alpha-D-glucosyltransferase / alpha-amylase: treS.
Maltose <=> D-Glucose. Maltose + H2O <=> 2 D-Glucose (R00028, EC 3.2.1.20). Catalysed by alpha-glucosidase: QZH56_26400, QZH56_31175.
Maltose <=> alpha,alpha-Trehalose (R01557, EC 5.4.99.16). Catalysed by maltose alpha-D-glucosyltransferase / alpha-amylase: treS.
Maltose <=> D-Glucose. Amylose + n D-Glucose <=> n Maltose (R05196, EC 2.4.1.25). Catalysed by 4-alpha-glucanotransferase: malQ.
Maltose <=> alpha-Maltose 1-phosphate. ATP + Maltose <=> ADP + alpha-Maltose 1-phosphate (R09945, EC 2.7.1.175). Catalysed by maltokinase: QZH56_09270.
6-Pyruvoyltetrahydropterin <=> 6-Lactoyl-5,6,7,8-tetrahydropterin. 6-Lactoyl-5,6,7,8-tetrahydropterin + NADP+ <=> 6-Pyruvoyltetrahydropterin + NADPH + H+ (R04285, EC 1.1.1.184). Catalysed by carbonyl reductase 1: QZH56_32140.
7,8-Dihydrobiopterin <=> Sepiapterin. 7,8-Dihydrobiopterin + NADP+ <=> Sepiapterin + NADPH + H+ (R02975, EC 1.1.1.184). Catalysed by carbonyl reductase 1: QZH56_32140.
7,8-Dihydrobiopterin <=> Biopterin. 7,8-Dihydrobiopterin + NADP+ <=> Biopterin + NADPH + H+ (R12644, EC 1.5.1.33). Catalysed by pteridine reductase: QZH56_00710.
Tetrahydrobiopterin <=> Biopterin. Tetrahydrobiopterin + 2 NADP+ <=> Biopterin + 2 NADPH + 2 H+ (R01812, EC 1.5.1.33). Catalysed by pteridine reductase: QZH56_00710.
Tetrahydrobiopterin <=> 4a-Hydroxytetrahydrobiopterin. L-Phenylalanine + Tetrahydrobiopterin + Oxygen <=> L-Tyrosine + 4a-Hydroxytetrahydrobiopterin (R07211, EC 1.14.16.1). Catalysed by phenylalanine-4-hydroxylase: QZH56_16305.
4a-Hydroxytetrahydrobiopterin <=> Dihydrobiopterin. 4a-Hydroxytetrahydrobiopterin <=> Dihydrobiopterin + H2O (R04734, EC 4.2.1.96). Catalysed by 4a-hydroxytetrahydrobiopterin dehydratase: QZH56_05255.
Tetrahydrobiopterin <=> 7,8-Dihydrobiopterin. Tetrahydrobiopterin + NADP+ <=> 7,8-Dihydrobiopterin + NADPH + H+ (R11765, EC 1.5.1.33). Catalysed by pteridine reductase: QZH56_00710.
Naringenin <=> Naringenin 7-O-beta-D-glucoside. Naringenin 7-O-beta-D-glucoside + H2O <=> Naringenin + beta-D-Glucose (R13081, EC 3.2.1.21). Catalysed by beta-glucosidase: QZH56_25375; beta-glucosidase: QZH56_23410.
Tyramine <=> 4-Hydroxyphenylacetaldehyde. Tyramine + H2O + Oxygen <=> 4-Hydroxyphenylacetaldehyde + Ammonia + Hydrogen peroxide (R02382, EC 1.4.3.4). Catalysed by monoamine oxidase: QZH56_34525.
L-2,4-Diaminobutanoate <=> 1,3-Diaminopropane. L-2,4-Diaminobutanoate <=> 1,3-Diaminopropane + CO2 (R07650, EC 4.1.1.86). Catalysed by L-2,4-diaminobutyrate decarboxylase: QZH56_27345.
Ectoine <=> 5-Hydroxyectoine. Ectoine + 2-Oxoglutarate + Oxygen <=> 5-Hydroxyectoine + Succinate + CO2 (R08050, EC 1.14.11.55). Catalysed by ectoine hydroxylase: thpD (QZH56_27790).
(S)-4-Hydroxymandelonitrile <=> Dhurrin. Dhurrin + H2O <=> (S)-4-Hydroxymandelonitrile + beta-D-Glucose (R10035, EC 3.2.1.21). Catalysed by beta-glucosidase: QZH56_25375; beta-glucosidase: QZH56_23410.
Galactosylceramide <=> GM4. Galactosylceramide + N-Acetylneuraminate <=> GM4 + H2O (R04018, EC 3.2.1.18). Catalysed by sialidase-1: QZH56_05225.
Reduced FMN <=> Prenylated FMNH2. Dimethylallyl phosphate + Reduced FMN <=> Prenylated FMNH2 + Orthophosphate (R11225, EC 2.5.1.129). Catalysed by flavin prenyltransferase: QZH56_19620.
S-(Hydroxymethyl)glutathione <=> S-Formylglutathione. S-(Hydroxymethyl)glutathione + NAD+ <=> S-Formylglutathione + NADH + H+ (R06983, EC 1.1.1.284). Catalysed by S-(hydroxymethyl)glutathione dehydrogenase / alcohol dehydrogenase: QZH56_25925, QZH56_28740.
(GalNAc)2 (GlcA)1 (S)2 <=> DWA-2. G12336 + H2O <=> DWA-2 + N-Acetylgalactosamine 4-sulfate (R07825, EC 3.2.1.35). Catalysed by hyaluronoglucosaminidase: QZH56_23950.
D-Galacturonate <=> D-Galactaro-1,5-lactone. D-Galacturonate + NAD+ <=> D-Galactaro-1,5-lactone + NADH + H+ (R10841, EC 1.1.1.203). Catalysed by uronate dehydrogenase: QZH56_27760.
Sarcosine <=> Betaine. 2 S-Adenosyl-L-methionine + Sarcosine <=> 2 S-Adenosyl-L-homocysteine + Betaine (R10061, EC 2.1.1.157). Catalysed by sarcosine/dimethylglycine N-methyltransferase: QZH56_13990.
Dopamine <=> 3,4-Dihydroxyphenylacetaldehyde. Dopamine + H2O + Oxygen <=> 3,4-Dihydroxyphenylacetaldehyde + Ammonia + Hydrogen peroxide (R04300, EC 1.4.3.4). Catalysed by monoamine oxidase: QZH56_34525.
3-Methoxytyramine <=> 3-Methoxy-4-hydroxyphenylacetaldehyde. 3-Methoxytyramine + H2O + Oxygen <=> 3-Methoxy-4-hydroxyphenylacetaldehyde + Hydrogen peroxide + Ammonia (R04890, EC 1.4.3.4). Catalysed by monoamine oxidase: QZH56_34525.
5-Oxoproline <=> L-Glutamate. ATP + 5-Oxoproline + 2 H2O <=> ADP + Orthophosphate + L-Glutamate (R00251, EC 3.5.2.9). Catalysed by 5-oxoprolinase (ATP-hydrolysing) subunit A: QZH56_31100.
Streptomycin 6-phosphate <=> Streptomycin. Streptomycin 6-phosphate + H2O <=> Streptomycin + Orthophosphate (R02228, EC 3.1.3.39). Catalysed by streptomycin-6-phosphatase: QZH56_10280.
Propanoate <=> Propanoyl-CoA. ATP + Propanoate + CoA <=> ADP + Orthophosphate + Propanoyl-CoA (R00920, EC 6.2.1.13). Catalysed by acetate---CoA ligase (ADP-forming): QZH56_20665.
Propanoate <=> Propanoyl-CoA. ATP + Propanoate + CoA <=> AMP + Diphosphate + Propanoyl-CoA (R00925, EC 6.2.1.1). Catalysed by acetyl-CoA synthetase: QZH56_06165, acs.
Propanoate <=> Propanoyl phosphate. ATP + Propanoate <=> ADP + Propanoyl phosphate (R01353, EC 2.7.2.1). Catalysed by acetate kinase: QZH56_09530.
D-Tagatose 6-phosphate <=> D-Tagatose 1,6-bisphosphate. D-Tagatose 6-phosphate + ATP <=> D-Tagatose 1,6-bisphosphate + ADP (R03236, EC 2.7.1.11). Catalysed by ATP-dependent phosphofructokinase / diphosphate-dependent phosphofructokinase: QZH56_09520, QZH56_26830, QZH56_31950.
myo-Inositol 4-phosphate <=> myo-Inositol. myo-Inositol 4-phosphate + H2O <=> myo-Inositol + Orthophosphate (R01186, EC 3.1.3.25). Catalysed by myo-inositol-1(or 4)-monophosphatase: QZH56_07420.
Glycerone <=> Glycerone phosphate. Phosphoenolpyruvate + Glycerone <=> Pyruvate + Glycerone phosphate (R01012, EC 2.7.1.121). Catalysed by phosphoenolpyruvate---glycerone phosphotransferase subunit DhaK: dhaK (QZH56_33450).
4-Aminobutyraldehyde <=> 4-Aminobutanoate. 4-Aminobutyraldehyde + NADP+ + H2O <=> 4-Aminobutanoate + NADPH + H+ (R01986, EC 1.2.1.3). Catalysed by aldehyde dehydrogenase (NAD+): QZH56_03015, QZH56_09130, QZH56_11980, QZH56_14950, QZH56_25790, QZH56_28745.
4-Aminobutyraldehyde <=> 4-Aminobutanoate. 4-Aminobutyraldehyde + NAD+ + H2O <=> 4-Aminobutanoate + NADH + H+ (R02549, EC 1.2.1.3). Catalysed by aldehyde dehydrogenase (NAD+): QZH56_03015, QZH56_09130, QZH56_11980, QZH56_14950, QZH56_25790, QZH56_28745.
Putrescine <=> N-Acetylputrescine. Acetyl-CoA + Putrescine <=> CoA + N-Acetylputrescine (R01154, EC 2.3.1.57). Catalysed by diamine N-acetyltransferase: QZH56_09350.
L-Noradrenaline <=> 3,4-Dihydroxymandelaldehyde. L-Noradrenaline + H2O + Oxygen <=> 3,4-Dihydroxymandelaldehyde + Ammonia + Hydrogen peroxide (R02532, EC 1.4.3.4). Catalysed by monoamine oxidase: QZH56_34525.
3,4-Dihydroxymandelaldehyde <=> L-Adrenaline. L-Adrenaline + H2O + Oxygen <=> 3,4-Dihydroxymandelaldehyde + Methylamine + Hydrogen peroxide (R02919, EC 1.4.3.4). Catalysed by monoamine oxidase: QZH56_34525.
L-Metanephrine <=> 3-Methoxy-4-hydroxyphenylglycolaldehyde. L-Metanephrine + H2O + Oxygen <=> 3-Methoxy-4-hydroxyphenylglycolaldehyde + Hydrogen peroxide + Methylamine (R04894, EC 1.4.3.4). Catalysed by monoamine oxidase: QZH56_34525.
3,4-Dihydroxymandelaldehyde <=> 3,4-Dihydroxyphenylethyleneglycol. 3,4-Dihydroxyphenylethyleneglycol + NAD+ <=> 3,4-Dihydroxymandelaldehyde + NADH + H+ (R04880, EC 1.1.1.1). Catalysed by S-(hydroxymethyl)glutathione dehydrogenase / alcohol dehydrogenase: QZH56_25925, QZH56_28740.
L-Normetanephrine <=> 3-Methoxy-4-hydroxyphenylglycolaldehyde. L-Normetanephrine + H2O + Oxygen <=> 3-Methoxy-4-hydroxyphenylglycolaldehyde + Ammonia + Hydrogen peroxide (R04893, EC 1.4.3.4). Catalysed by monoamine oxidase: QZH56_34525.
Creatinine <=> Creatine. Creatinine + H2O <=> Creatine (R01884, EC 3.5.2.10). Catalysed by creatinine amidohydrolase: QZH56_05045.
Creatinine <=> N-Methylhydantoin. Creatinine + H2O <=> N-Methylhydantoin + Ammonia (R02922, EC 3.5.4.21). Catalysed by cytosine/creatinine deaminase: QZH56_20005.
L-Glutamate 5-semialdehyde <=> L-Glutamate. L-Glutamate 5-semialdehyde + NAD+ + H2O <=> L-Glutamate + NADH + H+ (R00245, EC 1.2.1.88). Catalysed by 1-pyrroline-5-carboxylate dehydrogenase: pruA.
Lactose <=> alpha-D-Glucose + D-Galactose. Lactose + H2O <=> alpha-D-Glucose + D-Galactose (R01678, EC 3.2.1.23). Catalysed by beta-galactosidase: QZH56_03150.
sn-Glycerol 3-phosphate <=> Glycerol. sn-Glycerol 3-phosphate + H2O <=> Glycerol + Orthophosphate (R00841, EC 3.1.3.21). Catalysed by glycerol-1-phosphatase: QZH56_28175.
sn-Glycerol 3-phosphate <=> Glycerone phosphate. sn-Glycerol 3-phosphate + NAD+ <=> Glycerone phosphate + NADH + H+ (R00842, EC 1.1.1.94). Catalysed by glycerol-3-phosphate dehydrogenase (NAD(P)+): QZH56_08690.
sn-Glycerol 3-phosphate <=> Glycerone phosphate. sn-Glycerol 3-phosphate + NADP+ <=> Glycerone phosphate + NADPH + H+ (R00844, EC 1.1.1.94). Catalysed by glycerol-3-phosphate dehydrogenase (NAD(P)+): QZH56_08690.
sn-Glycerol 3-phosphate <=> Glycerol. ATP + Glycerol <=> ADP + sn-Glycerol 3-phosphate (R00847, EC 2.7.1.30). Catalysed by glycerol kinase: glpK (QZH56_29020), glpK (QZH56_31165).
sn-Glycerol 3-phosphate <=> Glycerone phosphate. sn-Glycerol 3-phosphate + FAD <=> Glycerone phosphate + FADH2 (R00848, EC 1.1.5.3). Catalysed by glycerol-3-phosphate dehydrogenase: QZH56_20575, QZH56_29025.
1,2-Diacyl-sn-glycerol <=> 3-D-Glucosyl-1,2-diacylglycerol. UDP-glucose + 1,2-Diacyl-sn-glycerol <=> UDP + 3-D-Glucosyl-1,2-diacylglycerol (R02689, EC 2.4.1.336). Catalysed by 1,2-diacylglycerol 3-beta-glucosyltransferase: QZH56_27275.
N-Acetyl-D-glucosamine 6-phosphate <=> D-Glucosamine 6-phosphate. N-Acetyl-D-glucosamine 6-phosphate + H2O <=> D-Glucosamine 6-phosphate + Acetate (R02059, EC 3.5.1.25). Catalysed by N-acetylglucosamine-6-phosphate deacetylase: nagA (QZH56_13410).
N-Acetyl-D-glucosamine 6-phosphate <=> N-Acetylmuramic acid 6-phosphate. (R)-Lactate + N-Acetyl-D-glucosamine 6-phosphate <=> N-Acetylmuramic acid 6-phosphate + H2O (R08555, EC 4.2.1.126). Catalysed by N-acetylmuramic acid 6-phosphate etherase: murQ (QZH56_13340).
Vitamin D3 <=> Calcidiol. Vitamin D3 + Oxygen + 2 Reduced ferredoxin + 2 H+ <=> Calcidiol + 2 Oxidized ferredoxin + H2O (R11458, EC 1.14.15.22). Catalysed by vitamin D 1,25-hydroxylase: QZH56_33105.
Calcidiol <=> Calcitriol. Calcidiol + Oxygen + 2 Reduced ferredoxin + 2 H+ <=> Calcitriol + 2 Oxidized ferredoxin + H2O (R11459, EC 1.14.15.22). Catalysed by vitamin D 1,25-hydroxylase: QZH56_33105.
Globotriaosylceramide <=> Globoside. H2O + Globoside <=> N-Acetyl-D-galactosamine + Globotriaosylceramide (R05963, EC 3.2.1.52). Catalysed by hexosaminidase: QZH56_12435, QZH56_22635.
GM3 <=> GM2. GM2 + H2O <=> GM3 + N-Acetyl-D-galactosamine (R06004, EC 3.2.1.52). Catalysed by hexosaminidase: QZH56_12435, QZH56_22635.
CDP-diacylglycerol <=> Phosphatidylglycerophosphate. CDP-diacylglycerol + sn-Glycerol 3-phosphate <=> CMP + Phosphatidylglycerophosphate (R01801, EC 2.7.8.5). Catalysed by CDP-diacylglycerol---glycerol-3-phosphate 3-phosphatidyltransferase: pgsA (QZH56_07930).
CDP-diacylglycerol + Phosphatidylglycerol <=> Cardiolipin. Phosphatidylglycerol + CDP-diacylglycerol <=> Cardiolipin + CMP (R02030, EC 2.7.8.41). Catalysed by cardiolipin synthase (CMP-forming): QZH56_31225.
D-Glucose 6-phosphate <=> D-Glucose. ATP + D-Glucose <=> ADP + D-Glucose 6-phosphate (R00299, EC 2.7.1.2). Catalysed by glucokinase: QZH56_02760, QZH56_05910, QZH56_13405, QZH56_26795.
D-Glucose 6-phosphate <=> D-Fructose 6-phosphate (R00771, EC 5.3.1.9). Catalysed by glucose-6-phosphate isomerase: pgi.
D-Glucose 6-phosphate <=> 1D-myo-Inositol 3-phosphate (R07324, EC 5.5.1.4). Catalysed by myo-inositol-1-phosphate synthase: QZH56_00740, QZH56_17665, QZH56_21145.
D-Ornithine <=> D-Arginine. D-Arginine + H2O <=> D-Ornithine + Urea (R02458, EC 3.5.3.10). Catalysed by guanidinobutyrase / D-arginase: speB (QZH56_10285), speB (QZH56_23510).
Lactosylceramide <=> Glucosylceramide. Lactosylceramide + H2O <=> Glucosylceramide + D-Galactose (R03355, EC 3.2.1.23). Catalysed by beta-galactosidase: QZH56_03150.
Lactosylceramide sulfate <=> Gangliotriaosylceramide-II3 sulfate. Gangliotriaosylceramide-II3 sulfate + H2O <=> Lactosylceramide sulfate + N-Acetyl-D-galactosamine (R12963, EC 3.2.1.52). Catalysed by hexosaminidase: QZH56_12435, QZH56_22635.
Glutathione <=> Cys-Gly. Glutathione + H2O <=> Cys-Gly + L-Glutamate (R00494, EC 3.4.19.13). Catalysed by gamma-glutamyltranspeptidase / glutathione hydrolase: QZH56_05695, ggt (QZH56_05725), QZH56_35350.
Cys-Gly <=> Glycine + L-Cysteine. Cys-Gly + H2O <=> L-Cysteine + Glycine (R00899, EC 3.4.11.1, 3.4.11.2). Catalysed by leucyl aminopeptidase: QZH56_26565; aminopeptidase N: pepN (QZH56_24010), pepN (QZH56_24035), pepN (QZH56_27335).
Glutathione <=> (5-L-Glutamyl)-L-amino acid. Glutathione + L-Amino acid <=> Cys-Gly + (5-L-Glutamyl)-L-amino acid (R01262, EC 2.3.2.2). Catalysed by gamma-glutamyltranspeptidase / glutathione hydrolase: QZH56_05695, ggt, QZH56_35350.
R-S-Glutathione <=> R-S-Cysteinylglycine. R-S-Glutathione + H2O <=> R-S-Cysteinylglycine + L-Glutamate (R03916, EC 2.3.2.2). Catalysed by gamma-glutamyltranspeptidase / glutathione hydrolase: QZH56_05695, ggt, QZH56_35350.
R-S-Cysteinylglycine <=> S-Substituted L-cysteine. R-S-Cysteinylglycine + H2O <=> S-Substituted L-cysteine + Glycine (R04951, EC 3.4.11.1, 3.4.11.2). Catalysed by leucyl aminopeptidase: QZH56_26565; aminopeptidase N: pepN.
Glutathione disulfide <=> Glutathione. Hydrogen peroxide + 2 Glutathione <=> Glutathione disulfide + 2 H2O (R00274, EC 1.11.1.9). Catalysed by glutathione peroxidase: QZH56_01990.
L-Fuculose 1-phosphate <=> Glycerone phosphate. L-Fuculose 1-phosphate <=> Glycerone phosphate + (S)-Lactaldehyde (R02262, EC 4.1.2.17). Catalysed by L-fuculose-phosphate aldolase: QZH56_27855.
L-Fucose <=> L-Fucono-1,5-lactone. L-Fucose + NAD+ <=> L-Fucono-1,5-lactone + NADH + H+ (R08926, EC 1.1.1.122). Catalysed by D-threo-aldose 1-dehydrogenase: QZH56_16290.
Nitroalkane <=> Nitrite. Ethylnitronate + Oxygen + Reduced FMN <=> Acetaldehyde + Nitrite + FMN + H2O (R00025, EC 1.13.12.16). Catalysed by nitronate monooxygenase: QZH56_24685.
4-Hydroxy-2-oxoglutarate <=> Glyoxylate. 4-Hydroxy-2-oxoglutarate <=> Pyruvate + Glyoxylate (R00470, EC 4.1.3.42). Catalysed by 2-dehydro-3-deoxyphosphogluconate aldolase / (4S)-4-hydroxy-2-oxoglutarate aldolase: QZH56_25965.
L-Asparagine <=> L-Aspartate. ATP + L-Aspartate + L-Glutamine + H2O <=> AMP + Diphosphate + L-Asparagine + L-Glutamate (R00578, EC 6.3.5.4). Catalysed by asparagine synthase (glutamine-hydrolysing): QZH56_03535, QZH56_12320, QZH56_15035, asnB (QZH56_28635), asnB (QZH56_31660), asnB (QZH56_36475), QZH56_36935.
ITP <=> IMP. ITP + H2O <=> IMP + Diphosphate (R00720, EC 3.6.1.66). Catalysed by XTP/dITP diphosphohydrolase: rdgB.
ITP <=> IDP. ATP + IDP <=> ADP + ITP (R00722, EC 2.7.4.6). Catalysed by nucleoside-diphosphate kinase: ndk.
Ethanol <=> Acetaldehyde. Ethanol + NADP+ <=> Acetaldehyde + NADPH + H+ (R00746, EC 1.1.1.2). Catalysed by alcohol dehydrogenase (NADP+): QZH56_33900.
Ethanol <=> Acetaldehyde. Ethanol + NAD+ <=> Acetaldehyde + NADH + H+ (R00754, EC 1.1.1.1). Catalysed by S-(hydroxymethyl)glutathione dehydrogenase / alcohol dehydrogenase: QZH56_25925, QZH56_28740.
Dolichyl phosphate D-mannose <=> GDP-mannose + Dolichyl phosphate. GDP-mannose + Dolichyl phosphate <=> GDP + Dolichyl phosphate D-mannose (R01009, EC 2.4.1.83). Catalysed by dolichol-phosphate mannosyltransferase: QZH56_22475, QZH56_30955.
D-Ribose <=> D-Ribose 5-phosphate. ATP + D-Ribose <=> ADP + D-Ribose 5-phosphate (R01051, EC 2.7.1.15). Catalysed by ribokinase: QZH56_04025.

This pathway is Metabolic pathways - Streptomyces olivoreticuli.
KEGG pathway sov01100
